252583.6 (emmamglass/ProbioticsAndWomensHealth): Retinol metabolism
Organism: Vibrio ezurae
3 reactions and 6 genes.
The model file names no subsystems; reactions are grouped by the subsystem or pathway that their identifiers have in BiGG, VMH, KEGG or MetaCyc, so a group may be only a fragment of its pathway.
Gene identifiers with a prefix, such as nvn:NVIE_020260, appear to be sequence matches in KEGG and can belong to other species.

reaction | equation | compartment | EC | gene rule | PMID
rxn11894_c: rxn11894 | NADP + 9-cis-Retinol <=> NADPH + 9-cis-Retinal + H+ | cytosol | 1.1.1.- | nvn:NVIE_020260 | -
rxn33016_c: Retinol: Nadp+ Oxidoreductase | Retinol + NADP <=> Retinal + NADPH + H+ | cytosol | 1.1.1.-, 1.1.1.300 | nvn:NVIE_020260 | -
rxn32074_c: Retinol Dehydrogenase | NAD + Retinol <=> NADH + H+ + Retinal | cytosol | 1.1.1.1, 1.1.1.105 | lkf:DNL43_05005 or paa:Paes_1246 or vbr:A6E01_09965 or ret:RHE_PF00203 or reh:H16_B1699 | -